One subsystem of output_orthofinder_from_UTI89 (PaulineGHG/aucomana), a genome-scale metabolic model of an organism or community that the file does not name: 5 reactions and 9 genes.

- D-glycerate + ATP -> H+ + 3-phospho-D-glycerate + ADP in the cytosol. glycerate kinase 1, encoded by (ECIAI1_3272) or (ECIAI1_0516).
- L-serine + a tetrahydrofolate <-> a 5,10-methylenetetrahydrofolate + glycine + H2O in the cytosol. serine hydroxymethyltransferase, encoded by ECIAI1_2604.
- glycine + a tetrahydrofolate + NAD+ <-> a 5,10-methylenetetrahydrofolate + ammonium + CO2 + NADH in the cytosol. decarboxylating glycine dehydrogenase, encoded by (ECIAI1_3022) or (ECIAI1_3023).
- H2O + 2-phosphoglycolate -> glycolate + phosphate in the cytosol. putative phosphatase, encoded by (ECIAI1_2785) or (ECIAI1_3523).
- glycolate + dioxygen -> glyoxylate + hydrogen peroxide in the cytosol. hypothetical protein YkgE, encoded by (ECIAI1_3121) or (ECIAI1_0303).

Genes: ECIAI1_3022, ECIAI1_3023, ECIAI1_3272, ECIAI1_0516, ECIAI1_2604, ECIAI1_2785, ECIAI1_3523, ECIAI1_3121, ECIAI1_0303

Subsystem: photorespiration